One subsystem of KBase model GCF_000723425.2, a genome-scale metabolic model of Mycobacterium marinum E11: 3 reactions and 3 genes.
The model file names no subsystems; reactions are grouped by the subsystem or pathway that their identifiers have in BiGG, VMH, KEGG or MetaCyc, so a group may be only a fragment of its pathway.

- H2O + Inositol 1-phosphate => Phosphate + L-Inositol in the cytosol. 1D-myo-Inositol 1-phosphate phosphohydrolase (EC 3.1.3.25), encoded by MMARE11_RS09510.
- Inositol 1-phosphate <=> D-glucose-6-phosphate in the cytosol. myo-Inositol-1-phosphate synthase, encoded by MMARE11_RS00340 and MMARE11_RS12035.
- H2O + Inositol 4-phosphate => Phosphate + L-Inositol in the cytosol. 1D-myo-Inositol 4-phosphate phosphohydrolase (EC 3.1.3.25), encoded by MMARE11_RS09510.

Genes: MMARE11_RS09510, MMARE11_RS00340, MMARE11_RS12035

Subsystem: Inositol phosphate metabolism